Cofactor biosynthesis: Thiamine (B1) in Escherichia coli 042
Subsystem of Escherichia coli 042 (maitevs/proyecto_redes), a genome-scale metabolic model of Escherichia coli 042. It holds 4 reactions and 4 genes.
The model file names no subsystems; reactions are grouped by the subsystem or pathway that their identifiers have in BiGG, VMH, KEGG or MetaCyc, so a group may be only a fragment of its pathway.

reaction | equation | compartment | EC | gene rule | PMID
TRNA uracil 4-sulfurtransferase | Adenylyl-[ThiS protein] + S-sulfanylcysteine-[IscS protein] + NADPH ⇌ AMP + HS-[IscS protein] + NADP+ + Thiocarboxy-[ThiS protein] | cytosol | - | 216592.3.484_21.peg | -
Thiazole synthase | 1-deoxy-D-xylulose 5-phosphate + Iminoglycine + Thiocarboxy-[ThiS protein] ⇌ 2-[(2R,5Z)-2-Carboxy-4-methylthiazol-5(2H)-ylidene]ethyl phosphate + 2 H2O + H+ + [ThiS protein] | cytosol | - | 216592.3.4521.peg | -
Thiamine-phosphate diphosphorylase | 2-Methyl-4-amino-5-hydroxymethylpyrimidine diphosphate + 4-Methyl-5-[2-(phosphonooxy)ethyl]-1,3-thiazole-2-carboxylate + 2 H+ ⇌ CO2 + Diphosphate + Thiamin monophosphate | cytosol | - | 216592.3.4524_5.peg | -
4-amino-2-methyl-5-phosphomethylpyrimidine synthetase | 5-amino-1-(5-phospho-D-ribosyl)imidazole + S-Adenosyl-L-methionine → 4-Amino-2-methyl-5-phosphomethylpyrimidine + Carbon monoxide + 5-Deoxyadenosine + Formate + 2 H+ + L-methionine | cytosol | - | 216592.3.4525_16.peg | -